One subsystem of Lactobacillus rhamnosus strain 308 (Tjmoutinho/Lactobacillus), a genome-scale metabolic model of Lacticaseibacillus rhamnosus: 6 reactions and 1 gene.
The model file names no subsystems; reactions are grouped by the subsystem or pathway that their identifiers have in BiGG, VMH, KEGG or MetaCyc, so a group may be only a fragment of its pathway.

1. hydroxycinnamoyl-CoA:anthocyanidin 3,5-diglucoside 5-O-glucoside-6'''-O-hydroxycinnamoyltransferase, EC 2.3.1.153
   4-Coumaroyl-CoA + Pelargonin <-> CoA + Pelargonidin 3-O-beta-D-glucoside 5-O-(6-coumaroyl-beta-D-glucoside)  (cytosol)
   Genes: 47715__SBML_DOTXSBML_DOT__peg_._1285

2. hydroxycinnamoyl-CoA:anthocyanidin 3,5-diglucoside 5-O-glucoside-6'''-O-hydroxycinnamoyltransferase, EC 2.3.1.153
   Caffeoyl-CoA + Cyanin <-> CoA + Cyanidin 3-glucoside 5-caffeoylglucoside  (cytosol)
   Genes: 47715__SBML_DOTXSBML_DOT__peg_._1285

3. hydroxycinnamoyl-CoA:anthocyanidin 3,5-diglucoside 5-O-glucoside-6'''-O-hydroxycinnamoyltransferase, EC 2.3.1.153
   Caffeoyl-CoA + Delphin <-> CoA + Delphinidin 3-glucoside 5-caffoyl-glucoside  (cytosol)
   Genes: 47715__SBML_DOTXSBML_DOT__peg_._1285

4. hydroxycinnamoyl-CoA:anthocyanidin 3,5-diglucoside 5-O-glucoside-6'''-O-hydroxycinnamoyltransferase, EC 2.3.1.153
   4-Coumaroyl-CoA + Delphin <-> CoA + Delphinidin 3-O-beta-D-glucoside 5-O-(6-coumaroyl-beta-D-glucoside)  (cytosol)
   Genes: 47715__SBML_DOTXSBML_DOT__peg_._1285

5. hydroxycinnamoyl-CoA:anthocyanidin 3,5-diglucoside 5-O-glucoside-6'''-O-hydroxycinnamoyltransferase, EC 2.3.1.153
   Caffeoyl-CoA + Pelargonin <-> CoA + Pelargonidin 3-glucoside 5-caffeoylglucoside  (cytosol)
   Genes: 47715__SBML_DOTXSBML_DOT__peg_._1285

6. hydroxycinnamoyl-CoA:anthocyanidin 3,5-diglucoside 5-O-glucoside-6'''-O-hydroxycinnamoyltransferase, EC 2.3.1.153
   4-Coumaroyl-CoA + Cyanin <-> CoA + Cyanidin 3-O-beta-D-glucoside 5-O-(6-coumaroyl-beta-D-glucoside)  (cytosol)
   Genes: 47715__SBML_DOTXSBML_DOT__peg_._1285

Subsystem: Anthocyanin biosynthesis